Biotin metabolism in Neisseria meningitidis serogroup C / serotype 2a (strain ATCC 700532 / FAM18)
Subsystem of Path2Models BMID000000141443, a genome-scale metabolic model of Neisseria meningitidis serogroup C / serotype 2a (strain ATCC 700532 / FAM18). It holds 18 reactions and 16 genes.
The model assigns no subsystems; reactions are grouped by the KEGG pathway of their KEGG reaction, so a group may be only a fragment of its pathway. Arrows are two-way because the pipeline did not curate directions.

1. Biotinyl-5'-AMP:apo-[carboxylase] ligase (AMP-forming) (MNXR48741_i), EC 6.3.4.10, 6.3.4.11, 6.3.4.15, 6.3.4.9
   H(+) + AMP + Holo-[carboxylase] <-> biotinyl-5'-AMP + Apo-[carboxylase]  (intracellular)
   Genes: NMC2054

2. biotin:CoA ligase (AMP-forming) (MNXR934_i), EC 6.2.1.11, 6.3.4.10, 6.3.4.11, 6.3.4.15, 6.3.4.9
   H(+) + ATP + biotin <-> diphosphate(3-) + biotinyl-5'-AMP  (intracellular)
   Genes: NMC2054

3. 6-Carboxyhyxanoate:CoA ligase (AMP-forming) (MNXR1141_i), EC 6.2.1.14
   diphosphate(3-) + AMP + pimeloyl-CoA(5-) <-> CoA + pimelate(2-) + ATP  (intracellular)
   Genes: MetaCyc_GJDX_1585_MONOMER

4. 7,8-Diaminononanoate:carbon-dioxide cyclo-ligase (MNXR1455_i), EC 6.3.3.3
   3 H(+) + dethiobiotin(1-) + ADP + phosphate <-> 7,8-diaminononanoate cation + CO(2) + ATP  (intracellular)
   Genes: NMC0686 or MetaCyc_GJDX_671_MONOMER

5. 6-Carboxyhexanoyl-CoA:L-alanine C-carboxyhexanoyltransferase (decarboxylating) (MNXR733_i), EC 2.3.1.47
   H(+) + L-alanine zwitterion + pimeloyl-CoA(5-) <-> 8-amino-7-oxononanoic acid zwitterion + CoA + CO(2)  (intracellular)
   Genes: NMC1676 or MetaCyc_GJDX_1585_MONOMER

6. S-Adenosyl-L-methionine:8-amino-7-oxononanoate aminotransferase (MNXR700_i), EC 2.6.1.62
   8-amino-7-oxononanoic acid zwitterion + S-adenosyl-L-methionine <-> 7,8-diaminononanoate cation + S-adenosyl-4-methylthio-2-oxobutanoate  (intracellular)
   Genes: NMC0685 or MetaCyc_GJDX_670_MONOMER

7. RXN-11484.c (MNXR61376_i), EC 2.3.1.47
   8-amino-7-oxononanoic acid zwitterion + CO(2) + holo-[acyl-carrier protein] <-> Pimelyl-[acyl-carrier protein] + L-alanine zwitterion  (intracellular)
   Genes: NMC1676

8. pimelyl-[acyl-carrier protein] methyl ester hydrolase (MNXR9407_i), EC 3.1.1.85
   Pimelyl-[acyl-carrier protein] + methanol <-> Pimelyl-[acyl-carrier protein] methyl ester + H2O  (intracellular)
   Genes: NMC0264 or NMC1675

9. pimelyl-[acyl-carrier protein]-methyl-ester:NADP+ oxidoreductase (MNXR61374_i), EC 1.3.1.10
   H(+) + NADPH + Enoylpimeloyl-[acp] methyl ester <-> Pimelyl-[acyl-carrier protein] methyl ester + NADP(+)  (intracellular)
   Genes: NMC1834

10. 3-hydroxyglutaryl-[acp]-methyl-ester:NADP+ oxidoreductase (MNXR61368_i), EC 1.1.1.100
   H(+) + NADPH + 3-Ketoglutaryl-[acp] methyl ester <-> NADP(+) + 3-Hydroxyglutaryl-[acp] methyl ester  (intracellular)
   Genes: NMC0302

11. 3-hydroxyglutaryl-[acp]-methyl-ester hydro-lyase (MNXR61369_i), EC 4.2.1.59
   H2O + Enoylglutaryl-[acp] methyl ester <-> 3-Hydroxyglutaryl-[acp] methyl ester  (intracellular)
   Genes: NMC0170

12. glutaryl-[acp]-methyl-ester:NADP+ oxidoreductase (MNXR61370_i), EC 1.3.1.10
   H(+) + NADPH + Enoylglutaryl-[acp] methyl ester <-> NADP(+) + Glutaryl-[acp] methyl ester  (intracellular)
   Genes: NMC1834

13. glutaryl-[acp]-methyl-ester:malonyl-[acyl-carrier protein] C-acyltransferase (decarboxylating) (MNXR61371_i), EC 2.3.1.179, 2.3.1.41
   CO(2) + holo-[acyl-carrier protein] + 3-Ketopimeloyl-[acp] methyl ester <-> carboxyacetyl-[acyl-carrier protein] + Glutaryl-[acp] methyl ester  (intracellular)
   Genes: NMC0216 or NMC1617

14. S-adenosyl-L-methionine:malonyl-CoA O-methyltransferase (MNXR61181_i), EC 2.1.1.197
   H(+) + S-adenosyl-L-homocysteine + Malonyl-[acp] methyl ester <-> S-adenosyl-L-methionine + carboxyacetyl-[acyl-carrier protein]  (intracellular)
   Genes: NMC1674

15. dethiobiotin:sulfur sulfurtransferase (MNXR59220_i), EC 2.8.1.6
   2 H(+) + dethiobiotin(1-) + 2 S-adenosyl-L-methionine + 2 e(-) + a sulfur acceptor <-> biotin + 2 5'-deoxyadenosine + 2 L-methionine zwitterion  (intracellular)
   Genes: NMC1087

16. malonyl-[acyl-carrier protein]-methyl-ester:malonyl-[acyl-carrier protein] C-acyltransferase (MNXR61367_i), EC 2.3.1.179, 2.3.1.41
   CO(2) + holo-[acyl-carrier protein] + 3-Ketoglutaryl-[acp] methyl ester <-> carboxyacetyl-[acyl-carrier protein] + Malonyl-[acp] methyl ester  (intracellular)
   Genes: NMC0216 or NMC1617

17. 3-hydroxypimeloyl-[acp]-methyl-ester:NADP+ oxidoreductase (MNXR61372_i), EC 1.1.1.100
   H(+) + NADPH + 3-Ketopimeloyl-[acp] methyl ester <-> NADP(+) + 3-Hydroxypimeloyl-[acp] methyl ester  (intracellular)
   Genes: NMC0302

18. 3-hydroxypimeloyl-[acp]-methyl-ester hydro-lyase (MNXR61373_i), EC 4.2.1.59
   H2O + Enoylpimeloyl-[acp] methyl ester <-> 3-Hydroxypimeloyl-[acp] methyl ester  (intracellular)
   Genes: NMC0170